Transport, Inner Membrane in Escherichia coli
Subsystem of Escherichia_coli_MODEL (pavan-kumar-s/community_modelling), a genome-scale metabolic model of Escherichia coli. It holds 65 reactions and 110 genes.
The model file names no subsystems; reactions are grouped by the subsystem or pathway that their identifiers have in BiGG, VMH, KEGG or MetaCyc, so a group may be only a fragment of its pathway.

reaction | equation | compartment | EC | gene rule | PMID
rxn05469_c0: pyruvate reversible transport via proton symport | Pyruvate [extracellular space] + H+ [extracellular space] <-> Pyruvate [cytosol] + H+ [cytosol] | several | - | Escherichia_coli.CDS.3082 | -
rxn05560_c0: D-fructose transport via PEP:Pyr PTS | Phosphoenolpyruvate [cytosol] + D-Fructose [extracellular space] <-> Pyruvate [cytosol] + D-fructose-1-phosphate [cytosol] | several | - | Escherichia_coli.CDS.776 or (Escherichia_coli.CDS.997 and Escherichia_coli.CDS.2617 and Escherichia_coli.CDS.1026) or Escherichia_coli.CDS.776 or Escherichia_coli.CDS.774 or Escherichia_coli.CDS.774 | -
rxn05607_c0: maltose transport via PEP:Pyr PTS | Phosphoenolpyruvate [cytosol] + Maltose [extracellular space] <-> Pyruvate [cytosol] + maltose-6-phosphate [cytosol] | several | - | Escherichia_coli.CDS.2710 or (Escherichia_coli.CDS.997 and Escherichia_coli.CDS.2617 and Escherichia_coli.CDS.1026) or (Escherichia_coli.CDS.1404 and Escherichia_coli.CDS.184) or (Escherichia_coli.CDS.1404 and Escherichia_coli.CDS.184) | -
rxn05485_c0: N-Acetyl-D-glucosamine transport via PEP:Pyr PTS | Phosphoenolpyruvate [cytosol] + N-Acetyl-D-glucosamine [extracellular space] <-> Pyruvate [cytosol] + N-Acetyl-D-glucosamine 6-phosphate [cytosol] | several | - | Escherichia_coli.CDS.997 and Escherichia_coli.CDS.2617 and Escherichia_coli.CDS.1026 | -
rxn05501_c0: arbutin transport via PEP:Pyr PTS | Phosphoenolpyruvate [cytosol] + Ursin [extracellular space] <-> Pyruvate [cytosol] + Arbutin-6P [cytosol] | several | - | Escherichia_coli.CDS.1271 or (Escherichia_coli.CDS.997 and Escherichia_coli.CDS.2617 and Escherichia_coli.CDS.1026) or Escherichia_coli.CDS.1271 | -
rxn09242_c0: D-sorbitol transport via PEP:Pyr PTS (periplasm) | Phosphoenolpyruvate [cytosol] + Sorbitol [extracellular space] <-> Pyruvate [cytosol] + Sorbitol 6-phosphate [cytosol] | several | - | Escherichia_coli.CDS.1257 or (Escherichia_coli.CDS.997 and Escherichia_coli.CDS.2617 and Escherichia_coli.CDS.1026) or Escherichia_coli.CDS.1258 or Escherichia_coli.CDS.1258 or Escherichia_coli.CDS.1259 | -
rxn02005_c0: trehalose transport via PEP:Pyr PTS | Phosphoenolpyruvate [cytosol] + TRHL [extracellular space] <-> Pyruvate [cytosol] + Trehalose 6-phosphate [cytosol] | several | - | Escherichia_coli.CDS.2994 or Escherichia_coli.CDS.2994 or (Escherichia_coli.CDS.997 and Escherichia_coli.CDS.2617 and Escherichia_coli.CDS.1026) | -
rxn08048_c0: N-acetylmuramate transport via PEP:Pyr PTS (periplasm) | Phosphoenolpyruvate [cytosol] + N-Acetylmuramate [extracellular space] <-> Pyruvate [cytosol] + MurNAc 6-phosphate [cytosol] | several | - | Escherichia_coli.CDS.1037 or Escherichia_coli.CDS.1037 | -
rxn05559_c0: formate transport in via proton symport | Formate [extracellular space] + H+ [extracellular space] <-> Formate [cytosol] + H+ [cytosol] | several | - | Escherichia_coli.CDS.3859 | -
rxn05226_c0: D-glucose transport via PEP:Pyr PTS | D-Glucose [extracellular space] + Phosphoenolpyruvate [cytosol] -> Pyruvate [cytosol] + D-glucose-6-phosphate [cytosol] | several | - | (Escherichia_coli.CDS.997 and Escherichia_coli.CDS.2617 and Escherichia_coli.CDS.1026) or (Escherichia_coli.CDS.1404 and Escherichia_coli.CDS.184) or Escherichia_coli.CDS.1027 or Escherichia_coli.CDS.4082 or (Escherichia_coli.CDS.2100 and Escherichia_coli.CDS.2296) or Escherichia_coli.CDS.1025 or Escherichia_coli.CDS.4082 or (Escherichia_coli.CDS.1404 and Escherichia_coli.CDS.184) | -
rxn08691_c0: hydrogen transport via diffusion (extracellular to periplasm) | H2 [cytosol] <-> H2 [extracellular space] | several | - | - | -
rxn05156_c0: ornithine transport via ABC system | H2O [cytosol] + ATP [cytosol] + Ornithine [extracellular space] -> ADP [cytosol] + Phosphate [cytosol] + Ornithine [cytosol] + H+ [cytosol] | several | 3.6.3.21 | Escherichia_coli.CDS.941 or Escherichia_coli.CDS.940 or Escherichia_coli.CDS.939 or Escherichia_coli.CDS.937 or Escherichia_coli.CDS.938 | -
rxn08376_c0: deoxyuridine transport in via proton symport (periplasm) | H+ [extracellular space] + Deoxyuridine [extracellular space] <-> H+ [cytosol] + Deoxyuridine [cytosol] | several | - | Escherichia_coli.CDS.1539 | -
rxn05687_c0: Transport of putrescine, extracellular | H+ [extracellular space] + Putrescine [extracellular space] -> H+ [cytosol] + Putrescine [cytosol] | several | - | Escherichia_coli.CDS.623 or Escherichia_coli.CDS.3777 | -
rxn05185_c0: monosaccharide-transporting ATPase | H2O [cytosol] + ATP [cytosol] + D-Allose [extracellular space] -> ADP [cytosol] + Phosphate [cytosol] + H+ [cytosol] + D-Allose [cytosol] | several | 3.6.3.17 | Escherichia_coli.CDS.2781 or Escherichia_coli.CDS.2780 or Escherichia_coli.CDS.2782 | -
rxn05158_c0: ATP phosphohydrolase (glycerol-3-phosphate-importing) | H2O [cytosol] + ATP [cytosol] + Glycerol-3-phosphate [extracellular space] -> ADP [cytosol] + Phosphate [cytosol] + H+ [cytosol] + Glycerol-3-phosphate [cytosol] | several | 3.6.3.20 | Escherichia_coli.CDS.2065 or Escherichia_coli.CDS.2068 or Escherichia_coli.CDS.2066 or Escherichia_coli.CDS.2067 | -
rxn05680_c0: Xanthosine transport via proton symport | H+ [extracellular space] + Xanthosine [extracellular space] <-> H+ [cytosol] + Xanthosine [cytosol] | several | - | Escherichia_coli.CDS.1014 | -
rxn05317_c0: Transport of deoxyadenosine, extracellular | H+ [extracellular space] + Deoxyadenosine [extracellular space] <-> H+ [cytosol] + Deoxyadenosine [cytosol] | several | - | Escherichia_coli.CDS.1539 | -
rxn05164_c0: ATP phosphohydrolase (polar-amino-acid-importing) | H2O [cytosol] + ATP [cytosol] + L-Histidine [extracellular space] -> ADP [cytosol] + Phosphate [cytosol] + H+ [cytosol] + L-Histidine [cytosol] | several | 3.6.3.21 | Escherichia_coli.CDS.941 or Escherichia_coli.CDS.938 or Escherichia_coli.CDS.939 or Escherichia_coli.CDS.940 or Escherichia_coli.CDS.937 | -
rxn05205_c0: Transport of deoxycytidine, extracellular | H+ [extracellular space] + Deoxycytidine [extracellular space] <-> H+ [cytosol] + Deoxycytidine [cytosol] | several | - | Escherichia_coli.CDS.1539 or Escherichia_coli.CDS.1006 | -
rxn05552_c0: ethanesulfonate transport via ABC system | H2O [cytosol] + ATP [cytosol] + ethanesulfonate [extracellular space] -> ADP [cytosol] + Phosphate [cytosol] + H+ [cytosol] + ethanesulfonate [cytosol] | several | - | Escherichia_coli.CDS.3891 or Escherichia_coli.CDS.3889 or Escherichia_coli.CDS.3888 | -
rxn05172_c0: ATP phosphohydrolase (taurine-importing) | H2O [cytosol] + ATP [cytosol] + Taurine [extracellular space] -> ADP [cytosol] + Phosphate [cytosol] + H+ [cytosol] + Taurine [cytosol] | several | 3.6.3.36 | Escherichia_coli.CDS.3488 or Escherichia_coli.CDS.3489 or Escherichia_coli.CDS.3490 | -
rxn05649_c0: D-serine transport via proton symport | H+ [extracellular space] + D-Serine [extracellular space] <-> H+ [cytosol] + D-Serine [cytosol] | several | 2.A.3.1.- | Escherichia_coli.CDS.2964 | -
rxn05175_c0: spermidine transport via ABC system | H2O [cytosol] + ATP [cytosol] + Spermidine [extracellular space] -> ADP [cytosol] + Phosphate [cytosol] + H+ [cytosol] + Spermidine [cytosol] | several | 3.6.3.31 | (Escherichia_coli.CDS.4528 and Escherichia_coli.CDS.4529 and Escherichia_coli.CDS.4527) or Escherichia_coli.CDS.4106 or Escherichia_coli.CDS.4105 or Escherichia_coli.CDS.4108 or Escherichia_coli.CDS.4107 | -
rxn09165_c0: Pantothenate sodium symporter (periplasm) | PAN [extracellular space] + Na+ [extracellular space] <-> PAN [cytosol] + Na+ [cytosol] | several | - | Escherichia_coli.CDS.1872 | -
rxn08262_c0: L-carnitine outward transport (H+ antiport) | H+ [extracellular space] + Carnitine [extracellular space] <-> H+ [cytosol] + Carnitine [cytosol] | several | - | Escherichia_coli.CDS.3051 | -
rxn10155_c0: L-asparate transport via proton symport (3 H) | L-Aspartate [extracellular space] + 3 H+ [extracellular space] -> L-Aspartate [cytosol] + 3 H+ [cytosol] | several | - | Escherichia_coli.CDS.2816 or Escherichia_coli.CDS.2888 | -
rxn05202_c0: Xanthine ion-coupled transport | H+ [extracellular space] + XAN [extracellular space] <-> H+ [cytosol] + XAN [cytosol] | several | 2.A.40.-.- | (Escherichia_coli.CDS.2288 and Escherichia_coli.CDS.1454) or Escherichia_coli.CDS.2288 or Escherichia_coli.CDS.1454 | -
rxn08343_c0: deoxyinosine transport in via proton symport (periplasm) | H+ [extracellular space] + Deoxyinosine [extracellular space] <-> H+ [cytosol] + Deoxyinosine [cytosol] | several | - | Escherichia_coli.CDS.1539 | -
rxn05608_c0: ATP phosphohydrolase (disaccharide-importing) | H2O [cytosol] + ATP [cytosol] + Amylotriose [extracellular space] -> ADP [cytosol] + Phosphate [cytosol] + H+ [cytosol] + Amylotriose [cytosol] | several | 3.6.3.18 | Escherichia_coli.CDS.2710 or Escherichia_coli.CDS.2709 | -
rxn05494_c0: D-alanine transport via proton symport | H+ [extracellular space] + D-Alanine [extracellular space] <-> H+ [cytosol] + D-Alanine [cytosol] | several | 2.A.3.1.- | Escherichia_coli.CDS.2964 or Escherichia_coli.CDS.2964 | -
rxn05527_c0: cytosine transport in via proton symport | H+ [extracellular space] + Cytosine [extracellular space] <-> H+ [cytosol] + Cytosine [cytosol] | several | - | Escherichia_coli.CDS.2478 or Escherichia_coli.CDS.3473 | -
rxn05170_c0: Maltose-ABC transport | H2O [cytosol] + ATP [cytosol] + Maltose [extracellular space] -> ADP [cytosol] + Phosphate [cytosol] + H+ [cytosol] + Maltose [cytosol] | several | 3.6.3.19, 3.6.3.18 | Escherichia_coli.CDS.2708 or Escherichia_coli.CDS.2710 or Escherichia_coli.CDS.2707 or Escherichia_coli.CDS.2709 or Escherichia_coli.CDS.2706 | -
rxn05484_c0: acetoacetate transport via proton symport | H+ [extracellular space] + Acetoacetate [extracellular space] <-> H+ [cytosol] + Acetoacetate [cytosol] | several | - | Escherichia_coli.CDS.853 | -
rxn05594_c0: Isethionate transport via ABC system | H2O [cytosol] + ATP [cytosol] + Isethionate [extracellular space] -> ADP [cytosol] + Phosphate [cytosol] + H+ [cytosol] + Isethionate [cytosol] | several | - | Escherichia_coli.CDS.3891 or Escherichia_coli.CDS.3889 or Escherichia_coli.CDS.3888 | -
rxn05512_c0: butanesulfonate transport via ABC system | H2O [cytosol] + ATP [cytosol] + butanesulfonate [extracellular space] -> ADP [cytosol] + Phosphate [cytosol] + H+ [cytosol] + butanesulfonate [cytosol] | several | - | Escherichia_coli.CDS.3891 or Escherichia_coli.CDS.3889 or Escherichia_coli.CDS.3888 | -
rxn05181_c0: Glycine betaine transport via ABC system | H2O [cytosol] + ATP [cytosol] + BET [extracellular space] -> ADP [cytosol] + Phosphate [cytosol] + H+ [cytosol] + BET [cytosol] | several | 3.A.1.12.- | Escherichia_coli.CDS.734 or Escherichia_coli.CDS.735 or Escherichia_coli.CDS.736 or Escherichia_coli.CDS.1236 or Escherichia_coli.CDS.1234 or Escherichia_coli.CDS.1235 or Escherichia_coli.CDS.733 | -
rxn05663_c0: L-tryptophan transport in via proton symport | L-Tryptophan [extracellular space] + H+ [extracellular space] <-> L-Tryptophan [cytosol] + H+ [cytosol] | several | 2.A.3.1.- | Escherichia_coli.CDS.1773 or Escherichia_coli.CDS.3251 or Escherichia_coli.CDS.2361 | -
rxn05165_c0: nonpolar-amino-acid-transporting ATPase | H2O [cytosol] + ATP [cytosol] + L-Proline [extracellular space] -> ADP [cytosol] + Phosphate [cytosol] + H+ [cytosol] + L-Proline [cytosol] | several | 3.6.3.22 | Escherichia_coli.CDS.1234 or Escherichia_coli.CDS.1235 or Escherichia_coli.CDS.1236 | -
rxn05572_c0: D-glucarate transport via proton symport, reversible | H+ [extracellular space] + D-Glucarate [extracellular space] <-> H+ [cytosol] + D-Glucarate [cytosol] | several | 2.A.3.1.- | Escherichia_coli.CDS.1351 and Escherichia_coli.CDS.1739 | -
rxn05618_c0: manganese transport in via proton symport | Mn2+ [extracellular space] + H+ [extracellular space] -> Mn2+ [cytosol] + H+ [cytosol] | several | 2.A.55.-.- | Escherichia_coli.CDS.1005 | -
rxn05204_c0: Guanosine ion-coupled transport | H+ [extracellular space] + Guanosine [extracellular space] <-> H+ [cytosol] + Guanosine [cytosol] | several | - | Escherichia_coli.CDS.1539 | -
rxn08216_c0: Citrate transport via succinate antiport (periplasm) | Succinate [cytosol] + Citrate [extracellular space] <-> Succinate [extracellular space] + Citrate [cytosol] | several | - | Escherichia_coli.CDS.3707 | -
rxn05656_c0: sulfoacetate transport via ABC system | H2O [cytosol] + ATP [cytosol] + Sulfoacetate [extracellular space] -> ADP [cytosol] + Phosphate [cytosol] + H+ [cytosol] + Sulfoacetate [cytosol] | several | - | Escherichia_coli.CDS.3891 or Escherichia_coli.CDS.3889 or Escherichia_coli.CDS.3888 | -
rxn05691_c0: L-fucose transport via proton symport | H+ [extracellular space] + L-Fucose [extracellular space] <-> H+ [cytosol] + L-Fucose [cytosol] | several | - | Escherichia_coli.CDS.1367 | -
rxn05470_c0: glycolate transport via proton symport, reversible | H+ [extracellular space] + Glycolate [extracellular space] <-> H+ [cytosol] + Glycolate [cytosol] | several | - | Escherichia_coli.CDS.1574 | -
rxn08869_c0: maltohexaose transport via ABC system (periplasm) | H2O [cytosol] + ATP [cytosol] + Maltohexaose [extracellular space] -> ADP [cytosol] + Phosphate [cytosol] + H+ [cytosol] + Maltohexaose [cytosol] | several | - | Escherichia_coli.CDS.2710 or Escherichia_coli.CDS.2709 | -
rxn05179_c0: nonpolar-amino-acid-transporting ATPase | H2O [cytosol] + ATP [cytosol] + L-Isoleucine [extracellular space] -> ADP [cytosol] + Phosphate [cytosol] + H+ [cytosol] + L-Isoleucine [cytosol] | several | 3.6.3.22 | Escherichia_coli.CDS.2071 or Escherichia_coli.CDS.2070 or Escherichia_coli.CDS.2076 or Escherichia_coli.CDS.2072 or Escherichia_coli.CDS.2069 | -
rxn08213_c0: choline transport via proton symport (periplasm) | H+ [extracellular space] + Choline [extracellular space] <-> H+ [cytosol] + Choline [cytosol] | several | - | Escherichia_coli.CDS.3452 or Escherichia_coli.CDS.3051 | -
rxn05621_c0: methanesulfonate transport via ABC system | H2O [cytosol] + ATP [cytosol] + methanesulfonate [extracellular space] -> ADP [cytosol] + Phosphate [cytosol] + H+ [cytosol] + methanesulfonate [cytosol] | several | - | Escherichia_coli.CDS.3891 or Escherichia_coli.CDS.3889 or Escherichia_coli.CDS.3888 | -
rxn08781_c0: Lactose transport via proton symport (periplasm) | H+ [extracellular space] + LACT [extracellular space] <-> H+ [cytosol] + LACT [cytosol] | several | - | Escherichia_coli.CDS.3476 | -
rxn05646_c0: L-rhamnose transport via proton symport | H+ [extracellular space] + L-Rhamnose [extracellular space] <-> H+ [cytosol] + L-Rhamnose [cytosol] | several | - | Escherichia_coli.CDS.2571 | -
rxn05177_c0: thiamine transport via ABC system | H2O [cytosol] + ATP [cytosol] + Thiamin [extracellular space] -> ADP [cytosol] + Phosphate [cytosol] + H+ [cytosol] + Thiamin [cytosol] | several | 7.6.2.p | Escherichia_coli.CDS.3207 and Escherichia_coli.CDS.3206 and Escherichia_coli.CDS.3208 | -
rxn05306_c0: PHEt6 | L-Phenylalanine [extracellular space] + H+ [extracellular space] <-> L-Phenylalanine [cytosol] + H+ [cytosol] | several | 2.A.3.1.- | Escherichia_coli.CDS.3251 and Escherichia_coli.CDS.3667 | -
rxn08676_c0: Reduced glutathione via ABC system (periplasm) | H2O [cytosol] + ATP [cytosol] + GSH [extracellular space] -> ADP [cytosol] + Phosphate [cytosol] + GSH [cytosol] + H+ [cytosol] | several | 7.4.2.i | Escherichia_coli.CDS.4503 or Escherichia_coli.CDS.4504 or Escherichia_coli.CDS.4501 or Escherichia_coli.CDS.4502 | -
rxn08070_c0: Adenosylcobalamin transport via ABC system (periplasm) | H2O [cytosol] + ATP [cytosol] + Calomide [extracellular space] -> ADP [cytosol] + Phosphate [cytosol] + H+ [cytosol] + Calomide [cytosol] | several | 3.6.3.33 | Escherichia_coli.CDS.274 or Escherichia_coli.CDS.3303 or Escherichia_coli.CDS.272 | -
rxn08098_c0: D-alanyl-D-alanine (DalaDala) transport via ABC system (periplasm) | H2O [cytosol] + ATP [cytosol] + Ala-Ala [extracellular space] -> ADP [cytosol] + Phosphate [cytosol] + H+ [cytosol] + Ala-Ala [cytosol] | several | 3.6.3.23 | Escherichia_coli.CDS.2172 or Escherichia_coli.CDS.2170 or Escherichia_coli.CDS.2175 or Escherichia_coli.CDS.2173 or Escherichia_coli.CDS.2171 | -
rxn08508_c0: enterochelin transport (secretion) | H+ [extracellular space] + Enterobactin [cytosol] <-> H+ [cytosol] + Enterobactin [extracellular space] | several | - | Escherichia_coli.CDS.3686 | -
rxn05669_c0: L-valine transport in via proton symport | L-Valine [extracellular space] + H+ [extracellular space] -> H+ [cytosol] + L-Valine [cytosol] | several | - | - | -
rxn08187_c0: Lysine/Cadaverine antiporter (periplasm) | L-Lysine [extracellular space] + H+ [extracellular space] + Cadaverine [cytosol] <-> L-Lysine [cytosol] + H+ [cytosol] + Cadaverine [extracellular space] | several | - | Escherichia_coli.CDS.2827 | -
rxn08854_c0: L-lysine transport in via proton symport (periplasm) | L-Lysine [extracellular space] + H+ [extracellular space] <-> L-Lysine [cytosol] + H+ [cytosol] | several | - | Escherichia_coli.CDS.763 | -
rxn05305_c0: L-lysine transport out via proton antiport reversible | H+ [extracellular space] + L-Lysine [cytosol] -> L-Lysine [extracellular space] + H+ [cytosol] | several | - | - | -
rxn05151_c0: ATP phosphohydrolase (polar-amino-acid-importing) | H2O [cytosol] + ATP [cytosol] + L-Lysine [extracellular space] -> ADP [cytosol] + Phosphate [cytosol] + L-Lysine [cytosol] + H+ [cytosol] | several | 3.6.3.21 | Escherichia_coli.CDS.941 or Escherichia_coli.CDS.939 or Escherichia_coli.CDS.940 or Escherichia_coli.CDS.937 or Escherichia_coli.CDS.938 | -
rxn05298_c0: Na+/glutamate symport | L-Glutamate [extracellular space] + Na+ [extracellular space] <-> L-Glutamate [cytosol] + Na+ [cytosol] | several | - | Escherichia_coli.CDS.2287 | -
rxn08628_c0: 4-aminobutyrate/glutamate antiport (periplasm) | L-Glutamate [cytosol] + GABA [extracellular space] -> L-Glutamate [extracellular space] + GABA [cytosol] | several | - | Escherichia_coli.CDS.85 | -

Genes: Escherichia_coli.CDS.3082, Escherichia_coli.CDS.3859, Escherichia_coli.CDS.997, Escherichia_coli.CDS.2617, Escherichia_coli.CDS.1026, Escherichia_coli.CDS.1404, Escherichia_coli.CDS.184, Escherichia_coli.CDS.1027, Escherichia_coli.CDS.4082, Escherichia_coli.CDS.2100, Escherichia_coli.CDS.2296, Escherichia_coli.CDS.1025, Escherichia_coli.CDS.941, Escherichia_coli.CDS.940, Escherichia_coli.CDS.939, Escherichia_coli.CDS.937, Escherichia_coli.CDS.938, Escherichia_coli.CDS.1539, Escherichia_coli.CDS.623, Escherichia_coli.CDS.3777, Escherichia_coli.CDS.2827, Escherichia_coli.CDS.2781, Escherichia_coli.CDS.2780, Escherichia_coli.CDS.2782, Escherichia_coli.CDS.776, Escherichia_coli.CDS.774, Escherichia_coli.CDS.2065, Escherichia_coli.CDS.2068, Escherichia_coli.CDS.2066, Escherichia_coli.CDS.2067, Escherichia_coli.CDS.2287, Escherichia_coli.CDS.1014, Escherichia_coli.CDS.2710, Escherichia_coli.CDS.1006, Escherichia_coli.CDS.3891, Escherichia_coli.CDS.3889, Escherichia_coli.CDS.3888, Escherichia_coli.CDS.3488, Escherichia_coli.CDS.3489, Escherichia_coli.CDS.3490, Escherichia_coli.CDS.2964, Escherichia_coli.CDS.85, Escherichia_coli.CDS.4528, Escherichia_coli.CDS.4529, Escherichia_coli.CDS.4527, Escherichia_coli.CDS.4106, Escherichia_coli.CDS.4105, Escherichia_coli.CDS.4108, Escherichia_coli.CDS.4107, Escherichia_coli.CDS.1872, Escherichia_coli.CDS.3051, Escherichia_coli.CDS.2816, Escherichia_coli.CDS.2888, Escherichia_coli.CDS.1271, Escherichia_coli.CDS.2288, Escherichia_coli.CDS.1454, Escherichia_coli.CDS.2709, Escherichia_coli.CDS.1257, Escherichia_coli.CDS.1258, Escherichia_coli.CDS.1259, Escherichia_coli.CDS.2478, Escherichia_coli.CDS.3473, Escherichia_coli.CDS.2708, Escherichia_coli.CDS.2707, Escherichia_coli.CDS.2706, Escherichia_coli.CDS.853, Escherichia_coli.CDS.763, Escherichia_coli.CDS.734, Escherichia_coli.CDS.735, Escherichia_coli.CDS.736, Escherichia_coli.CDS.1236, Escherichia_coli.CDS.1234, Escherichia_coli.CDS.1235, Escherichia_coli.CDS.733, Escherichia_coli.CDS.1773, Escherichia_coli.CDS.3251, Escherichia_coli.CDS.2361, Escherichia_coli.CDS.1351, Escherichia_coli.CDS.1739, Escherichia_coli.CDS.1005, Escherichia_coli.CDS.3707, Escherichia_coli.CDS.2994, Escherichia_coli.CDS.1367, Escherichia_coli.CDS.1574, Escherichia_coli.CDS.2071, Escherichia_coli.CDS.2070, Escherichia_coli.CDS.2076, Escherichia_coli.CDS.2072, Escherichia_coli.CDS.2069, Escherichia_coli.CDS.3452, Escherichia_coli.CDS.3476, Escherichia_coli.CDS.2571, Escherichia_coli.CDS.3207, Escherichia_coli.CDS.3206, Escherichia_coli.CDS.3208, Escherichia_coli.CDS.3667, Escherichia_coli.CDS.4503, Escherichia_coli.CDS.4504, Escherichia_coli.CDS.4501, Escherichia_coli.CDS.4502, Escherichia_coli.CDS.274, Escherichia_coli.CDS.3303, Escherichia_coli.CDS.272, Escherichia_coli.CDS.2172, Escherichia_coli.CDS.2170, Escherichia_coli.CDS.2175, Escherichia_coli.CDS.2173, Escherichia_coli.CDS.2171, Escherichia_coli.CDS.1037, Escherichia_coli.CDS.3686